Caprolactam degradation - Photorhabdus laumondii subsp. laumondii DSPV002N
KEGG pathway plum00930
Organism: Photorhabdus laumondii subsp. laumondii DSPV002N (Prokaryotes > Bacteria > Enterobacteria > Photorhabdus)
The steps and any description are KEGG's general ones. This genome's genes are matched to them by orthology.
Class: Metabolism > Xenobiotics biodegradation and metabolism

Reactions:
- 5-Carboxy-2-pentenoyl-CoA => (3S)-3-Hydroxyadipyl-CoA. 5-Carboxy-2-pentenoyl-CoA + H2O <=> (3S)-3-Hydroxyadipyl-CoA (R06942, EC 4.2.1.17). Catalysed by 3-hydroxyacyl-CoA dehydrogenase / enoyl-CoA hydratase / 3-hydroxybutyryl-CoA epimerase: fadJ (A4R40_15980); 3-hydroxyacyl-CoA dehydrogenase / enoyl-CoA hydratase / 3-hydroxybutyryl-CoA epimerase / enoyl-CoA isomerase: fadB (A4R40_21835).
- (3S)-3-Hydroxyadipyl-CoA => 3-Oxoadipyl-CoA. (3S)-3-Hydroxyadipyl-CoA + NAD+ <=> 3-Oxoadipyl-CoA + NADH + H+ (R06941, EC 1.1.1.35). Catalysed by 3-hydroxyacyl-CoA dehydrogenase / enoyl-CoA hydratase / 3-hydroxybutyryl-CoA epimerase: fadJ; 3-hydroxyacyl-CoA dehydrogenase / enoyl-CoA hydratase / 3-hydroxybutyryl-CoA epimerase / enoyl-CoA isomerase: fadB.

Compounds on the reference map, across all species:
Cyclohexanone; Cyclohexylamine; Cyclohexanol; 2-Hydroxycyclohexan-1-one; N-(6-Aminohexanoyl)-6-aminohexanoate; epsilon-Caprolactone; 3-Oxoadipyl-CoA; 6-Aminohexanoate; Cyclohexylsulfamate; 6-Hydroxyhexan-6-olide; trans-1,2-Cyclohexanediol; 1,8-Diazacyclotetradecane-2,9-dione; Adipate semialdehyde; 6-Hydroxyhexanoic acid; Adipate; Cyclohexane-1,2-dione; epsilon-Caprolactam; Cyclohexane; N-Cyclohexylformamide; Cyclohexyl isocyanide; cis-1,2-Cyclohexanediol; Adipyl-CoA; 5-Carboxy-2-pentenoyl-CoA; (3S)-3-Hydroxyadipyl-CoA; [N-(6-Aminohexanoyl)]n; 6-Aminohexanoate cyclic oligomer

Related pathways:
- Benzoate degradation
